Cardiolipin Biosynthesis CL(13:0/i-17:0/20:0/22:0) (SMP0198290)

Organism: Homo sapiens
Category: Metabolite Pathway / Metabolic

Summary:
Cardiolipin (CL) is an important component of the inner mitochondrial membrane where it constitutes about 20% of the total lipid composition. It is essential for the optimal function of numerous enzymes that are involved in mitochondrial energy metabolism (Wikipedia). Cardiolipin biosynthesis occurs mainly in the mitochondria, but there also exists an alternative synthesis route for CDP-diacylglycerol that takes place in the endoplasmic reticulum. This second route may supplement this pathway. All membrane-localized enzymes are coloured dark green in the image. First, dihydroxyacetone phosphate (or glycerone phosphate) from glycolysis is used by the cytosolic enzyme glycerol-3-phosphate dehydrogenase [NAD(+)] to synthesize sn-glycerol 3-phosphate. Second, the mitochondrial outer membrane enzyme glycerol-3-phosphate acyltransferase esterifies an acyl-group to the sn-1 position of sn-glycerol 3-phosphate to form 1-acyl-sn-glycerol 3-phosphate (lysophosphatidic acid or LPA). Third, the enzyme 1-acyl-sn-glycerol-3-phosphate acyltransferase converts LPA into phosphatidic acid (PA or 1,2-diacyl-sn-glycerol 3-phosphate) by esterifying an acyl-group to the sn-2 position of the glycerol backbone. PA is then transferred to the inner mitochondrial membrane to continue cardiolipin synthesis. Fourth, magnesium-dependent phosphatidate cytidylyltransferase catalyzes the conversion of PA into CDP-diacylglycerol. Fifth, CDP-diacylglycerol--glycerol-3-phosphate 3-phosphatidyltransferase synthesizes phosphatidylglycerophosphate (PGP). Sixth, phosphatidylglycerophosphatase and protein-tyrosine phosphatase dephosphorylates PGP to form phosphatidylglycerol (PG). Last, cardiolipin synthase catalyzes the synthesis of cardiolipin by transferring a phosphatidyl group from a second CDP-diacylglycerol to PG. It requires a divalent metal cation cofactor.

Reactions among these elements:
1. Dihydroxyacetone phosphate + NADH => Glycerol 3-phosphate + NAD; catalysed by Glycerol-3-phosphate dehydrogenase [NAD(+)], cytoplasmic (GPD1)

Proteins:
Glycerol-3-phosphate dehydrogenase [NAD(+)], cytoplasmic (GPD1, P21695); 1-Acyl-sn-glycerol-3-phosphate acyltransferase epsilon (AGPAT5, Q9NUQ2); Phosphatidate cytidylyltransferase 2 (CDS2, O95674); CDP-diacylglycerol--glycerol-3-phosphate 3-phosphatidyltransferase, mitochondrial (PGS1, Q32NB8); Phosphatidylglycerophosphatase and protein-tyrosine phosphatase 1 (PTPMT1, Q8WUK0); Cardiolipin synthase (CRLS1, Q9UJA2)

Metabolites:
CDP-DG(20:0/22:0); Cytidine monophosphate; Cytidine triphosphate; Dihydroxyacetone phosphate; Glycerol 3-phosphate; Isoheptadecanoyl-CoA; NAD; NADH; PG(16:0/16:0); Tridecanoyl-CoA

References:
PMID 16678169, PMID 21173190, PMID 22409430, PMID 18238778, PMID 16460752, PMID 24549054, PMID 7772607, PMID 14702039, PMID 17974005